Fructose and mannose metabolism in Campylobacter jejuni
Subsystem of Campylobacter_jejuni_subsp__jejuni_M129_SEED_model (emmamglass/reconstructor), a genome-scale metabolic model of Campylobacter jejuni. It holds 4 reactions and 4 genes.
The model file names no subsystems; reactions are grouped by the subsystem or pathway that their identifiers have in BiGG, VMH, KEGG or MetaCyc, so a group may be only a fragment of its pathway.

- GDP-mannose → H2O + GDP-4-dehydro-D-rhamnose in the cytosol_0. GDP mannose 4 6 hydro lyase GDP 4 dehydro 6 deoxy D mannose forming (EC 4.2.1.47), encoded by fig|1349827.3.peg.1530.
- NADP + GDP-L-fucose ⇌ NADPH + H+ + GDP-4-dehydro-D-rhamnose in the cytosol_0. GDP-L-fucose:NADP+ 4-oxidoreductase (3,5-epimerizing) (EC 1.1.1.271), encoded by fig|1349827.3.peg.1531.
- D-fructose-1-phosphate ⇌ Glycerone-phosphate + D-Glyceraldehyde in the cytosol_0. D-Fructose 1-phosphate D-glyceraldehyde-3-phosphate-lyase (EC 4.1.2.13), encoded by fig|1349827.3.peg.571.
- D-mannose-6-phosphate ⇌ D-Mannose1-phosphate in the cytosol_0. D-Mannose 6-phosphate 1,6-phosphomutase (EC 5.4.2.8), encoded by fig|1349827.3.peg.1508.

Genes: fig|1349827.3.peg.1530, fig|1349827.3.peg.571, fig|1349827.3.peg.1531, fig|1349827.3.peg.1508